reference_database_600 (csiro/PLUM): Exchange and demand reactions
Organism: Pseudomonas aeruginosa PAO1
33 reactions.

Boundary reactions, extracellular space, leaves the system: Hexadecanedioic Acid Mono-L-Carnitine Ester; 11-Deoxycorticosterone; C14:0-Ethanolamide, Tetradecanoyl Ethanolamide; Starch, structure 2 (1,6-{2[1,4-Glc], [1,4-Glc]}); Spermine C10H30N4; Valyl-Seryl-Arginine; 2(alpha-D-Mannosyl-6-phosphate)-D-glycerate; Extracellular lipopolysaccharide group O:59 with a very long O antigen polysaccharide; N-Acetylneuraminate; 15(R)-HEPE; Maltoheptaose; N-Acetyl-L-aspartate; Hemoglobin; 25-Hydroxycholesterol; KO-KDO-LIPID A; Siroheme C42H36FeN4O16; 1-Oleoylglycerophosphoethanolamine (Delta 9); 6 Phenylhexanoic acid; Pectin-deoxycholic acid complex; 5-Amino-4-oxopentanoate; Hydroquinone; All-trans-Retinol; 5,10-Methylenetetrahydrofolate; Gly-Phe; Allantoin; Dodecanoate (n-C12:0); Myo-Inositol hexakisphosphate; 2 Nonanone; Sm (D18:1/21:0), Sphingomyelin; Salicin C13H18O7; Hydroxide ion HO; Selenite; Choline phosphate C5H13NO4P.